One subsystem of bin17.fa_assembly.RAST.mdl (vicru93/Community-scale-metabolic-modelling-in-AD), a genome-scale metabolic model of an organism or community that the file does not name: 12 reactions and 19 genes.
The model file names no subsystems; reactions are grouped by the subsystem or pathway that their identifiers have in BiGG, VMH, KEGG or MetaCyc, so a group may be only a fragment of its pathway.

reaction | equation | compartment | EC | gene rule | PMID
UDP-glucose:NAD+ 6-oxidoreductase | H2O + 2 NAD + UDP-glucose <=> 2 NADH + 3 H+ + UDPglucuronate | cytosol | 1.1.1.22 | bin17.fa_assembly.RAST.CDS.1097 and bin17.fa_assembly.RAST.CDS.1097_mRNA and bin17.fa_assembly.RAST.CDS.1382 and bin17.fa_assembly.RAST.CDS.1382_mRNA | -
ATP:D-ribulose 5-phosphotransferase | ATP + D-Ribulose => ADP + H+ + D-Ribulose5-phosphate | cytosol | 2.7.1.47, 2.7.1.16 | bin17.fa_assembly.RAST.CDS.472_mRNA and bin17.fa_assembly.RAST.CDS.472 | -
L-Arabinose aldose-ketose-isomerase | L-Arabinose <=> L-Ribulose | cytosol | 5.3.1.4 | bin17.fa_assembly.RAST.CDS.475 and bin17.fa_assembly.RAST.CDS.475_mRNA | -
ATP:L-ribulose 5-phosphotransferase | ATP + L-Ribulose => ADP + H+ + L-ribulose-5-phosphate | cytosol | 2.7.1.16 | bin17.fa_assembly.RAST.CDS.472_mRNA and bin17.fa_assembly.RAST.CDS.472 | -
L-ribulose-5-phosphate 4-epimerase | L-ribulose-5-phosphate <=> D-Xylulose5-phosphate | cytosol | 5.1.3.4 | bin17.fa_assembly.RAST.CDS.473_mRNA and bin17.fa_assembly.RAST.CDS.473 | -
D-xylose aldose-ketose-isomerase | Xylose <=> D-Lyxulose | cytosol | 5.3.1.5 | bin17.fa_assembly.RAST.CDS.701 | -
ATP:D-xylulose 5-phosphotransferase | ATP + D-Lyxulose => ADP + H+ + D-Xylulose5-phosphate | cytosol | 2.7.1.17 | bin17.fa_assembly.RAST.CDS.702 and bin17.fa_assembly.RAST.CDS.702_mRNA | -
D-Galacturonate aldose-ketose-isomerase | D-Galacturonate <=> D-Tagaturonate | cytosol | 5.3.1.12 | bin17.fa_assembly.RAST.CDS.123_mRNA and bin17.fa_assembly.RAST.CDS.123 | -
D-Galacturonate aldose-ketose-isomerase | galacturonate <=> D-Tagaturonate | cytosol | 5.3.1.12 | bin17.fa_assembly.RAST.CDS.123_mRNA and bin17.fa_assembly.RAST.CDS.123 | -
D-Mannonate:NAD+ 5-oxidoreductase | NAD + D-Mannonate <=> NADH + H+ + D-Fructuronate | cytosol | 1.1.1.57 | bin17.fa_assembly.RAST.CDS.1259_mRNA and bin17.fa_assembly.RAST.CDS.1259 | -
D-glucuronate aldose-ketose-isomerase | Glucuronate <=> D-Fructuronate | cytosol | 5.3.1.12 | bin17.fa_assembly.RAST.CDS.123_mRNA and bin17.fa_assembly.RAST.CDS.123 | -
D-mannonate hydro-lyase | D-Mannonate => H2O + 2-keto-3-deoxygluconate | cytosol | 4.2.1.8 | bin17.fa_assembly.RAST.CDS.1258 and bin17.fa_assembly.RAST.CDS.1258_mRNA | -

Subsystem: Pentose and glucuronate interconversions